Lyngbya_aestuarii_BL_J01_net_KBase_model (jackmeersman/ComputationalBiologyResearch): beta-Alanine metabolism
Organism: Lyngbya aestuarii
5 reactions and 8 genes.
The model file names no subsystems; reactions are grouped by the subsystem or pathway that their identifiers have in BiGG, VMH, KEGG or MetaCyc, so a group may be only a fragment of its pathway.

reaction | equation | compartment | EC | gene rule | PMID
rxn00658_c0: N-Acetyl-beta-alanine amidohydrolase | H2O + N-Acetyl-beta-alanine ⇌ Acetate + beta-Alanine | cytosol_0 | 3.5.1.21 | kb|g.210635.CDS.3404 | -
rxn00653_c0: 3 aminopropanal NAD oxidoreductase | NADH + 2 H+ + beta-Alanine ⇌ H2O + NAD + 3-Aminopropanal | cytosol_0 | 1.2.1.-, 1.2.1.19, 1.2.1.3 | kb|g.210635.CDS.1989 or kb|g.210635.CDS.4524 or kb|g.210635.CDS.5126 | -
rxn01791_c0: Pantoate beta alanine ligase AMP forming | ATP + beta-Alanine + Pantoate → PPi + AMP + 2 H+ + PAN | cytosol_0 | 6.3.2.1 | kb|g.210635.CDS.3970 | -
rxn02182_c0: beta alanyl CoA ammonia lyase acryloyl CoA forming | beta-Alanyl-CoA ⇌ NH3 + Acrylyl-CoA | cytosol_0 | 4.3.1.6 | kb|g.210635.CDS.3758 or kb|g.210635.CDS.2493 | -
rxn00346_c0: L aspartate 1 carboxy lyase beta alanine forming | L-Aspartate + H+ → CO2 + beta-Alanine | cytosol_0 | 4.1.1.11, 4.1.1.15 | kb|g.210635.CDS.4827 | -